Pyruvate metabolism in Lachnospira pectinoschiza
Subsystem of 28052.0 (lanl/friendlyNets), a genome-scale metabolic model of Lachnospira pectinoschiza. It holds 5 reactions and 6 genes.
The model file names no subsystems; reactions are grouped by the subsystem or pathway that their identifiers have in BiGG, VMH, KEGG or MetaCyc, so a group may be only a fragment of its pathway.

- Oxaloacetate + H+ => CO2 + Pyruvate in the cytosol. oxaloacetate carboxy-lyase (pyruvate-forming) (EC 1.1.1.38, 1.1.1.40, 4.1.1.112), encoded by WP_022502010.1 or WP_055306551.1.
- D-Lactate + NAD <=> NADH + Pyruvate + H+ in the cytosol. (R)-Lactate:NAD+ oxidoreductase (EC 1.1.1.28), encoded by WP_055306502.1.
- ATP + Phosphate + Pyruvate => PPi + AMP + Phosphoenolpyruvate + 2 H+ in the cytosol. ATP:pyruvate,phosphate phosphotransferase (EC 2.7.9.1), encoded by WP_082437158.1.
- NADP + L-Malate => NADPH + CO2 + Pyruvate in the cytosol. (S)-Malate:NADP+ oxidoreductase(oxaloacetate-decarboxylating) (EC 1.1.1.40), encoded by WP_055174084.1.
- Acetyl-CoA + Formate => CoA + Pyruvate in the cytosol. Acetyl-CoA:formate C-acetyltransferase (EC 2.3.1.54), encoded by WP_055175785.1.